Cardiolipin Biosynthesis CL(a-13:0/i-13:0/a-13:0/i-14:0)[rac] (SMP0433535, PW448184)

Organism: Mus musculus
Category: Metabolite Pathway / Metabolic
Propagated by homology from PW386577

Description
Cardiolipin (CL) is an important component of the inner mitochondrial membrane where it constitutes about 20% of the total lipid composition. It is essential for the optimal function of numerous enzymes that are involved in mitochondrial energy metabolism (Wikipedia). Cardiolipin biosynthesis occurs mainly in the mitochondria, but there also exists an alternative synthesis route for CDP-diacylglycerol that takes place in the endoplasmic reticulum. This second route may supplement this pathway. All membrane-localized enzymes are coloured dark green in the image. First, dihydroxyacetone phosphate (or glycerone phosphate) from glycolysis is used by the cytosolic enzyme glycerol-3-phosphate dehydrogenase [NAD(+)] to synthesize sn-glycerol 3-phosphate. Second, the mitochondrial outer membrane enzyme glycerol-3-phosphate acyltransferase esterifies an acyl-group to the sn-1 position of sn-glycerol 3-phosphate to form 1-acyl-sn-glycerol 3-phosphate (lysophosphatidic acid or LPA). Third, the enzyme 1-acyl-sn-glycerol-3-phosphate acyltransferase converts LPA into phosphatidic acid (PA or 1,2-diacyl-sn-glycerol 3-phosphate) by esterifying an acyl-group to the sn-2 position of the glycerol backbone. PA is then transferred to the inner mitochondrial membrane to continue cardiolipin synthesis. Fourth, magnesium-dependent phosphatidate cytidylyltransferase catalyzes the conversion of PA into CDP-diacylglycerol. Fifth, CDP-diacylglycerol--glycerol-3-phosphate 3-phosphatidyltransferase synthesizes phosphatidylglycerophosphate (PGP). Sixth, phosphatidylglycerophosphatase and protein-tyrosine phosphatase dephosphorylates PGP to form phosphatidylglycerol (PG). Last, cardiolipin synthase catalyzes the synthesis of cardiolipin by transferring a phosphatidyl group from a second CDP-diacylglycerol to PG. It requires a divalent metal cation cofactor.

Reactions among these elements
1. Dihydroxyacetone phosphate + NADH => Glycerol 3-phosphate + NAD; enzyme: Glycerol-3-phosphate dehydrogenase [NAD(+)], cytoplasmic (Gpd1)
2. Anteisotridecanoyl-CoA + Glycerol 3-phosphate => Coenzyme A + LysoPA(a-13:0/0:0); enzyme: Glycerol-3-phosphate acyltransferase
3. LysoPA(a-13:0/0:0) + Isotridecanoyl-CoA => PA(a-13:0/i-13:0) + Coenzyme A; enzyme: 1-Acyl-sn-glycerol-3-phosphate acyltransferase epsilon
4. Cytidine triphosphate + PA(a-13:0/i-13:0) => Pyrophosphate + CDP-DG(a-13:0/i-13:0); enzyme: Phosphatidate cytidylyltransferase 2
5. CDP-DG(a-13:0/i-13:0) + Glycerol 3-phosphate => PGP(a-13:0/i-13:0) + Cytidine monophosphate; enzyme: CDP-diacylglycerol--glycerol-3-phosphate 3-phosphatidyltransferase, mitochondrial

Proteins
Glycerol-3-phosphate dehydrogenase [NAD(+)], cytoplasmic (Gpd1, P13707); Glycerol-3-phosphate dehydrogenase [NAD(+)], cytoplasmic (Gpd1, Q5DTS5); 1-Acyl-sn-glycerol-3-phosphate acyltransferase epsilon (Agpat5, Q9D1E8); 1-acyl-sn-glycerol-3-phosphate acyltransferase epsilon (Agpat5, Q8CGN6); Phosphatidate cytidylyltransferase 2 (Cds2, Q99L43); Phosphatidate cytidylyltransferase 2 (Cds2, Q6NSU1); CDP-diacylglycerol--glycerol-3-phosphate 3-phosphatidyltransferase, mitochondrial (Pgs1, Q8BHF7); CDP-diacylglycerol--glycerol-3-phosphate 3-phosphatidyltransferase, mitochondrial (Pgs1, Q8R4R7); Phosphatidylglycerophosphatase and protein-tyrosine phosphatase 1 (Ptpmt1, Q66GT5); Phosphatidylglycerophosphatase and protein-tyrosine phosphatase 1 (Ptpmt1, Q9D622); Glycerol-3-phosphate acyltransferase; Cardiolipin synthase

Genes in the diagram
Gpam, Crls1

Metabolites
Anteisotridecanoyl-CoA; CDP-DG(a-13:0/i-13:0); CDP-DG(a-13:0/i-14:0); Coenzyme A; Cytidine monophosphate; Cytidine triphosphate; Dihydroxyacetone phosphate; Glycerol 3-phosphate; Hydrogen Ion; Isotridecanoyl-CoA; LysoPA(a-13:0/0:0); NAD; NADH; PA(a-13:0/i-13:0); PG(16:0/16:0); PGP(a-13:0/i-13:0); Phosphate; Pyrophosphate; Water

References
PMID 3027100, PMID 3755721, PMID 3015943, PMID 1721057, PMID 16682971, PMID 16141072